One subsystem of iRC1080_updated (Total-RD/BioModTool), a genome-scale metabolic model of an organism or community that the file does not name: 13 reactions and 11 genes.

1. Pyridoxal 5-phosphate synthase, EC 4.3.3.6
   D-glyceraldehyde 3-phosphate + L-Glutamine + D-Ribulose 5-phosphate → L-Glutamate + H+ + 3 H2O + Phosphate + Pyridoxal phosphate  (cytosol)
   Genes: CRv4_Au5.s15.g5929.t1 and CRv4_Au5.s3.g10491.t1

2. Pyridoxal-5'-phosphate phosphohydrolase, EC 3.1.3.74
   H2O + Pyridoxal phosphate → Phosphate + Pyridoxal  (cytosol)
   Genes: CRv4_Au5.s3.g10524.t1 or CRv4_Au5.s10.g407.t1 or CRv4_Au5.s6.g12827.t1 or CRv4_Au5.s6.g12827.t2

3. Pyridoxal:oxygen 4-oxidoreductase, EC 1.2.3.8
   H2O + O2 + Pyridoxal → 4-Pyridoxate + H+ + Hydrogen peroxide  (cytosol)
   Genes: CRv4_Au5.s18.g7940.t1

4. ATP:pyridoxal 5'-phosphotransferase, EC 2.7.1.35
   ATP + Pyridoxal → ADP + H+ + Pyridoxal phosphate  (cytosol)
   Genes: CRv4_Au5.s3.g10627.t1

5. Pyridoxine:NADP+ 4-oxidoreductase, EC 1.1.1.65
   H+ + Nicotinamide adenine dinucleotide phosphate - reduced + Pyridoxal ⇌ Nicotinamide adenine dinucleotide phosphate + Pyridoxine  (cytosol)
   Genes: CRv4_Au5.s18.g8000.t1

6. ATP:pyridoxine 5'-phosphotransferase, EC 2.7.1.35
   ATP + Pyridoxine → ADP + H+ + Pyridoxine phosphate  (cytosol)
   Genes: CRv4_Au5.s3.g10627.t1

7. Pyridoxine 5-phosphate:oxygen oxidoreductase, EC 1.4.3.5
   O2 + Pyridoxine phosphate → Hydrogen peroxide + Pyridoxal phosphate  (cytosol)
   Genes: CRv4_Au5.s2.g8702.t1 or CRv4_Au5.s8.g15027.t1

8. Pyridoxine-5'-phosphate phosphohydrolase, EC 3.1.3.74
   H2O + Pyridoxine phosphate → Phosphate + Pyridoxine  (cytosol)
   Genes: CRv4_Au5.s3.g10524.t1 or CRv4_Au5.s10.g407.t1 or CRv4_Au5.s6.g12827.t1 or CRv4_Au5.s6.g12827.t2

9. Pyridoxine:oxygen oxidoreductase (deaminating), EC 1.1.3.12, 1.4.3.5
   O2 + Pyridoxine → Hydrogen peroxide + Pyridoxal  (cytosol)
   Genes: CRv4_Au5.s2.g8702.t1 or CRv4_Au5.s8.g15027.t1

10. Pyridoxamine-5'-phosphate:oxygen oxidoreductase (deaminating), EC 1.4.3.5
   H2O + O2 + Pyridoxamine phosphate → Hydrogen peroxide + Ammonium + Pyridoxal phosphate  (cytosol)
   Genes: CRv4_Au5.s2.g8702.t1 or CRv4_Au5.s8.g15027.t1

11. Pyridoxamine-5'-phosphate phosphohydrolase
   H2O + Pyridoxamine phosphate → Phosphate + Pyridoxamine  (cytosol)
   Genes: CRv4_Au5.s3.g10524.t1 or CRv4_Au5.s10.g407.t1 or CRv4_Au5.s6.g12827.t1 or CRv4_Au5.s6.g12827.t2

12. ATP:pyridoxal 5'-phosphotransferase, EC 2.7.1.35
   ATP + Pyridoxamine → ADP + H+ + Pyridoxamine phosphate  (cytosol)
   Genes: CRv4_Au5.s3.g10627.t1

13. Pyridoxamine:oxygen oxidoreductase (deaminating), EC 1.4.3.5
   H2O + O2 + Pyridoxamine → Hydrogen peroxide + Ammonium + Pyridoxal  (cytosol)
   Genes: CRv4_Au5.s2.g8702.t1 or CRv4_Au5.s8.g15027.t1

Subsystem: Vitamin B6 metabolism